Pathway: Phenylalanine, tyrosine and tryptophan biosynthesis - Gluconobacter oxydans DSM 3504
KEGG pathway goy00400
Organism: Gluconobacter oxydans DSM 3504 (Prokaryotes > Bacteria > Alphaproteobacteria > Gluconobacter)
Genes are placed on KEGG's reference pathway by orthology. The organism may not use every step.
Class: Metabolism > Amino acid metabolism

Shikimate pathway, phosphoenolpyruvate + erythrose-4P => chorismate (module M00022, complete in this genome):
1) Phosphoenolpyruvate + D-Erythrose 4-phosphate => 2-Dehydro-3-deoxy-D-arabino-heptonate 7-phosphate. Phosphoenolpyruvate + D-Erythrose 4-phosphate + H2O <=> 2-Dehydro-3-deoxy-D-arabino-heptonate 7-phosphate + Orthophosphate (R01826, EC 2.5.1.54). Catalysed by 3-deoxy-7-phosphoheptulonate synthase: GLS_c18890.
2) 2-Dehydro-3-deoxy-D-arabino-heptonate 7-phosphate => 3-Dehydroquinate. 2-Dehydro-3-deoxy-D-arabino-heptonate 7-phosphate <=> 3-Dehydroquinate + Orthophosphate (R03083, EC 4.2.3.4). Catalysed by shikimate kinase / 3-dehydroquinate synthase: aroB (GLS_c19090).
3) 3-Dehydroquinate <=> 3-Dehydroshikimate. 3-Dehydroquinate <=> 3-Dehydroshikimate + H2O (R03084, EC 4.2.1.10). Catalysed by 3-dehydroquinate dehydratase II: aroQ (GLS_c04540).
4) 3-Dehydroshikimate <=> Shikimate. Shikimate + NADP+ <=> 3-Dehydroshikimate + NADPH + H+ (R02413, EC 1.1.1.25). Catalysed by shikimate dehydrogenase: aroE2 (GLS_c20730).
5) Shikimate => Shikimate 3-phosphate. ATP + Shikimate <=> ADP + Shikimate 3-phosphate (R02412, EC 2.7.1.71). Catalysed by shikimate kinase / 3-dehydroquinate synthase: aroB.
6) Shikimate 3-phosphate <=> 5-O-(1-Carboxyvinyl)-3-phosphoshikimate. Phosphoenolpyruvate + Shikimate 3-phosphate <=> Orthophosphate + 5-O-(1-Carboxyvinyl)-3-phosphoshikimate (R03460, EC 2.5.1.19). Catalysed by 3-phosphoshikimate 1-carboxyvinyltransferase: aroA (GLS_c06890).
7) 5-O-(1-Carboxyvinyl)-3-phosphoshikimate => Chorismate. 5-O-(1-Carboxyvinyl)-3-phosphoshikimate <=> Chorismate + Orthophosphate (R01714, EC 4.2.3.5). Catalysed by chorismate synthase: aroC (GLS_c21040).

Tryptophan biosynthesis, chorismate => tryptophan (module M00023, complete in this genome):
1) Chorismate => Anthranilate. Chorismate + Ammonia <=> Anthranilate + Pyruvate + H2O (R00985, EC 4.1.3.27). Catalysed by anthranilate synthase component I: trpE (GLS_c24290); anthranilate synthase component II: trpG (GLS_c24300). Alternatively: Chorismate + L-Glutamine <=> Anthranilate + Pyruvate + L-Glutamate (R00986, EC 4.1.3.27). Catalysed by anthranilate synthase component I: trpE; anthranilate synthase component II: trpG.
2) Anthranilate <=> N-(5-Phospho-D-ribosyl)anthranilate. N-(5-Phospho-D-ribosyl)anthranilate + Diphosphate <=> Anthranilate + 5-Phospho-alpha-D-ribose 1-diphosphate (R01073, EC 2.4.2.18). Catalysed by anthranilate phosphoribosyltransferase: trpD (GLS_c24310).
3) N-(5-Phospho-D-ribosyl)anthranilate <=> 1-(2-Carboxyphenylamino)-1-deoxy-D-ribulose 5-phosphate (R03509, EC 5.3.1.24). Catalysed by phosphoribosylanthranilate isomerase: trpF (GLS_c23790).
4) 1-(2-Carboxyphenylamino)-1-deoxy-D-ribulose 5-phosphate <=> Indoleglycerol phosphate. 1-(2-Carboxyphenylamino)-1-deoxy-D-ribulose 5-phosphate <=> Indoleglycerol phosphate + CO2 + H2O (R03508, EC 4.1.1.48). Catalysed by indole-3-glycerol phosphate synthase: trpC (GLS_c24320).
5) Indoleglycerol phosphate <=> L-Tryptophan. L-Serine + Indoleglycerol phosphate <=> L-Tryptophan + D-Glyceraldehyde 3-phosphate + H2O (R02722, EC 4.2.1.20). Catalysed by tryptophan synthase alpha chain: trpA (GLS_c12890); tryptophan synthase beta chain: trpB (GLS_c12880).

Further reactions:
Prephenate => Phenylpyruvate. Prephenate <=> Phenylpyruvate + H2O + CO2 (R01373, EC 4.2.1.51). Catalysed by prephenate dehydratase: GLS_c00650.
Phenylpyruvate <=> L-Phenylalanine. L-Phenylalanine + 2-Oxoglutarate <=> Phenylpyruvate + L-Glutamate (R00694, EC 2.6.1.1, 2.6.1.9). Catalysed by aspartate aminotransferase: aatA1 (GLS_c02150), aatA2 (GLS_c02160); histidinol-phosphate aminotransferase: hisC1 (GLS_c12620), hisC2 (GLS_c18170), hisC3 (GLS_c23990).
Prephenate <=> 3-(4-Hydroxyphenyl)pyruvate. Prephenate + NAD+ <=> 3-(4-Hydroxyphenyl)pyruvate + CO2 + NADH + H+ (R01728, EC 1.3.1.12). Catalysed by cyclohexadieny/prephenate dehydrogenase: GLS_c23940.
3-(4-Hydroxyphenyl)pyruvate <=> L-Tyrosine. L-Tyrosine + 2-Oxoglutarate <=> 3-(4-Hydroxyphenyl)pyruvate + L-Glutamate (R00734, EC 2.6.1.1, 2.6.1.9). Catalysed by aspartate aminotransferase: aatA1, aatA2; histidinol-phosphate aminotransferase: hisC1, hisC2, hisC3.
L-Arogenate => L-Tyrosine. L-Arogenate + NAD+ <=> L-Tyrosine + CO2 + NADH + H+ (R00732, EC 1.3.1.43). Catalysed by cyclohexadieny/prephenate dehydrogenase: GLS_c23940.
L-Arogenate => L-Phenylalanine. L-Arogenate <=> L-Phenylalanine + H2O + CO2 (R00691, EC 4.2.1.51). Catalysed by prephenate dehydratase: GLS_c00650.
Shikimate <=> 3-Dehydroshikimate. Shikimate + PQQ <=> 3-Dehydroshikimate + PQQH2 (R02415, EC 1.1.5.8). Catalysed by quinate dehydrogenase (quinone): quiA2 (GLS_c19740), quiA1 (GLS_c14360).
Indoleglycerol phosphate <=> Indole. Indoleglycerol phosphate <=> Indole + D-Glyceraldehyde 3-phosphate (R02340, EC 4.2.1.20). Catalysed by tryptophan synthase alpha chain: trpA; tryptophan synthase beta chain: trpB.
Indole => L-Tryptophan. L-Serine + Indole <=> L-Tryptophan + H2O (R00674, EC 4.2.1.20). Catalysed by tryptophan synthase alpha chain: trpA; tryptophan synthase beta chain: trpB.
Quinate <=> 3-Dehydroquinate. Quinate + PQQ <=> PQQH2 + 3-Dehydroquinate (R01873, EC 1.1.5.8). Catalysed by quinate dehydrogenase (quinone): quiA2, quiA1.

Modules complete in this genome:
Shikimate pathway, phosphoenolpyruvate + erythrose-4P => chorismate (M00022)
Tryptophan biosynthesis, chorismate => tryptophan (M00023)
